Lysine biosynthesis in Candidatus Kinetoplastibacterium crithidii TCC036E
Subsystem of Path2Models BMID000000142795, a genome-scale metabolic model of Candidatus Kinetoplastibacterium crithidii TCC036E. It holds 13 reactions and 12 genes.
The model assigns no subsystems; reactions are grouped by the KEGG pathway of their KEGG reaction, so a group may be only a fragment of its pathway. Arrows are two-way because the pipeline did not curate directions.

1. ATP:L-aspartate 4-phosphotransferase (MNXR861_i), EC 2.7.2.4
   ATP + L-aspartate(1-) ⇌ 4-phosphonato-L-aspartic acid(2-) + ADP  (intracellular)
   Genes: CDEE_0401

2. L-Aspartate-4-semialdehyde:NADP+ oxidoreductase (phosphorylating) (MNXR832_i), EC 1.2.1.11
   H(+) + 4-phosphonato-L-aspartic acid(2-) + NADPH ⇌ L-aspartate 4-semialdehyde + NADP(+) + phosphate  (intracellular)
   Genes: CDEE_0466

3. L-Homoserine:NAD+ oxidoreductase (MNXR3044_i), EC 1.1.1.3
   H(+) + NADH(2-) + L-aspartate 4-semialdehyde ⇌ L-homoserine zwitterion + NAD(+)  (intracellular)
   Genes: CDEE_0640

4. L-homoserine:NADP+ oxidoreductase (MNXR3045_i), EC 1.1.1.3
   H(+) + L-aspartate 4-semialdehyde + NADPH ⇌ L-homoserine zwitterion + NADP(+)  (intracellular)
   Genes: CDEE_0640

5. 2,3,4,5-Tetrahydrodipicolinate:NADP+ oxidoreductase (MNXR1556_i), EC 1.3.1.26
   H(+) + NADPH + (S)-2,3-dihydrodipicolinate ⇌ (S)-2,3,4,5-tetrahydrodipicolinate(2-) + NADP(+)  (intracellular)
   Genes: CDEE_0840

6. 2,3,4,5-Tetrahydrodipicolinate:NAD+ oxidoreductase (MNXR15595_i), EC 1.3.1.26
   H(+) + NADH(2-) + (S)-2,3-dihydrodipicolinate ⇌ (S)-2,3,4,5-tetrahydrodipicolinate(2-) + NAD(+)  (intracellular)
   Genes: CDEE_0840

7. Succinyl-CoA:2,3,4,5-tetrahydropyridine-2,6-dicarboxylate N-succinyltransferase (MNXR5036_i), EC 2.3.1.117
   H2O + (S)-2,3,4,5-tetrahydrodipicolinate(2-) + succinyl-CoA(5-) ⇌ CoA + L-2-succinylamino-6-oxoheptanedioate(3-)  (intracellular)
   Genes: CDEE_0485

8. N-Succinyl-L-2,6-diaminoheptanedioate:2-oxoglutarate amino-transferase (MNXR32377_i), EC 2.6.1.17
   L-2-succinylamino-6-oxoheptanedioate(3-) + L-glutamate ⇌ N-(3-carboxylatopropionyl)-LL-2,6-diaminopimelate(2-) + 2-oxoglutarate  (intracellular)
   Genes: CDEE_0217 or CDEE_0486

9. L-2-aminoadipate:2-oxoglutarate aminotransferase (MNXR30562_i), EC 2.6.1.39
   2-oxoglutarate + L-2-aminoadipate ⇌ 2-oxoadipate(2-) + L-glutamate  (intracellular)
   Genes: CDEE_0141

10. N-Succinyl-LL-2,6-diaminoheptanedioate amidohydrolase (MNXR4792_i), EC 3.5.1.18
   succinate(2-) + (2S,6S)-2,6-diaminopimelic acid dizwitterion ⇌ N-(3-carboxylatopropionyl)-LL-2,6-diaminopimelate(2-) + H2O  (intracellular)
   Genes: CDEE_0484

11. L-aspartate-4-semialdehyde hydro-lyase [adding pyruvate and cyclizing; (2S,4S)-4-hydroxy-2,3,4,5-tetrahydrodipicolinate-forming] (MNXR61396_i), EC 4.3.3.-, 4.3.3.7
   pyruvate + L-aspartate 4-semialdehyde ⇌ H(+) + H2O + (4S)-4-hydroxy-2,3,4,5-tetrahydro-(2S)-dipicolinate  (intracellular)
   Genes: CDEE_0382

12. LL-2,6-Diaminoheptanedioate 2-epimerase (MNXR1432_i), EC 5.1.1.7
   (2S,6S)-2,6-diaminopimelic acid dizwitterion ⇌ meso-2,6-diaminopimelic acid dizwitterion  (intracellular)
   Genes: CDEE_0126

13. meso-2,6-diaminoheptanedioate carboxy-lyase (L-lysine-forming) (MNXR1430_i), EC 4.1.1.20
   H(+) + meso-2,6-diaminopimelic acid dizwitterion ⇌ CO(2) + L-lysinium(1+)  (intracellular)
   Genes: CDEE_0152

Genes: CDEE_0401, CDEE_0466, CDEE_0640, CDEE_0382, CDEE_0840, CDEE_0485, CDEE_0217, CDEE_0486, CDEE_0484, CDEE_0126, CDEE_0152, CDEE_0141